Gut microbiome atlas model msp_0637: Glycolysis / Gluconeogenesis
Organism: Alistipes sp. Marseille-P2431 (metagenomic species pangenome msp_0637)
10 reactions.
The model file names no subsystems; reactions are grouped by the subsystem or pathway that their identifiers have in BiGG, VMH, KEGG or MetaCyc, so a group may be only a fragment of its pathway.

- ADP + Phosphoenolpyruvate => ATP + Pyruvate in the cytosol. ATP:pyruvate O2-phosphotransferase (EC 2.7.1.40), no gene assigned.
- CoA + Pyruvate + 2 Oxidizedferredoxin => CO2 + Acetyl-CoA + 2 H+ + 2 Reducedferredoxin in the cytosol. pyruvate:ferredoxin 2-oxidoreductase (CoA-acetylating) (EC 1.2.7.1), no gene assigned.
- H2O + NAD + Acetaldehyde => NADH + Acetate + 2 H+ in the cytosol. Acetaldehyde:NAD+ oxidoreductase (EC 1.2.1.3, 1.2.1.5), no gene assigned.
- ATP + CoA + Acetate + H+ => PPi + AMP + Acetyl-CoA in the cytosol. Acetate:CoA ligase (AMP-forming) (EC 6.2.1.1), no gene assigned.
- Glucose-1-phosphate <=> D-glucose-6-phosphate in the cytosol. alpha-D-Glucose 1-phosphate 1,6-phosphomutase (EC 5.4.2.2, 5.4.2.5), no gene assigned.
- D-glucose-6-phosphate <=> beta-D-Glucose 6-phosphate in the cytosol. alpha-D-Glucose 6-phosphate ketol-isomerase (EC 5.1.3.15, 5.3.1.9), no gene assigned.
- beta-D-Glucose 6-phosphate <=> D-fructose-6-phosphate in the cytosol. beta-D-Glucose 6-phosphate ketol-isomerase (EC 5.3.1.9), no gene assigned.
- Glyceraldehyde3-phosphate <=> Glycerone-phosphate in the cytosol. D-Glyceraldehyde-3-phosphate ketol-isomerase (EC 5.3.1.1), no gene assigned.
- D-Glucose <=> beta-D-Glucose in the cytosol. alpha-D-Glucose 1-epimerase (EC 5.1.3.3), no gene assigned.
- ATP + beta-D-Glucose => ADP + beta-D-Glucose 6-phosphate in the cytosol. ATP:D-glucose 6-phosphotransferase (EC 2.7.1.1, 2.7.1.2), no gene assigned.